Aromatic Compound degradation in an organism or community that the file does not name
Subsystem of SRR9220228.asm1 (Gibbons-Lab/2021_microbiome_course_data), a genome-scale metabolic model of an organism or community that the file does not name. It holds 8 reactions and 8 genes.
The model file names no subsystems; reactions are grouped by the subsystem or pathway that their identifiers have in BiGG, VMH, KEGG or MetaCyc, so a group may be only a fragment of its pathway.

reaction | equation | compartment | EC | gene rule | PMID
BZALDH: Benzyl alcohol dehydrogenase | Benzyl alcohol + NAD+ <-> Benzaldehyde + H+ + NADH | cytosol | 1.1.1.1, 1.1.1.21, 1.1.1.90 | k141_221_129 | -
BZDH: Benzaldehyde dehydrogenase | Benzaldehyde + H2O + NAD+ <-> Benzoate + 2 H+ + NADH | cytosol | 1.2.1.28, 1.2.1.29 | k141_299_160 | -
BZSS: Benzylsuccinate synthase | Fumarate + Toluene <-> Benzylsuccinate | cytosol | 4.1.99.11 | k141_204_78 and k141_38_19 | -
BZSCT: Benzylsuccinate CoA-transferase | Benzylsuccinate + Succinyl-CoA <-> Benzylsuccinyl-CoA + Succinate | cytosol | 2.8.3.15 | k141_147_26 | -
BZSCD: Benzylsuccinyl-CoA dehydrogenase | Benzylsuccinyl-CoA + FAD <-> FADH2 + E-Phenylitaconyl-CoA | cytosol | - | - | -
PICH: Phenylitaconyl-CoA hydratase | H2O + E-Phenylitaconyl-CoA <-> (Hydroxymethylphenyl)succinyl-CoA | cytosol | 4.2.1.- | k141_412_152 | -
HMPSCD: 2-[hydroxy(phenyl)methyl]-succinyl-CoA dehydrogenase | (Hydroxymethylphenyl)succinyl-CoA + NAD+ <-> H+ + NADH + O-Succinylbenzoyl-CoA | cytosol | - | k141_299_49 | -
VNDH_2: 4-hydroxybenzaldehyde dehydrogenase | 4-Hydroxybenzaldehyde + H2O + NAD+ <-> 4-Hydroxybenzoate + 2 H+ + NADH | cytosol | 1.2.1.28, 1.2.1.64 | k141_221_156 or k141_299_160 | -